athaliana (AuReMe/aureme_docker): Diterpenoid biosynthesis
Organism: an organism or community that the file does not name
20 reactions and 37 genes.

1. copalyl diphosphate synthase / CPS / ent-kaurene synthetase A (GA1) (R02068_c), EC 5.5.1.13
   Geranylgeranyl diphosphate => ent-Copalyl diphosphate  (cytosol)
   Genes: Q38802_AT4G02780

2. ent-kaurene synthase / ent-kaurene synthetase B (KS) (GA2) (R05092_c), EC 4.2.3.19
   ent-Copalyl diphosphate => ent-Kaurene + Pyrophosphate_c  (cytosol)
   Genes: Q9SAK2_AT1G79460

3. cytochrome P450 ent-kaurene oxidase (GA3) (R06291_c), EC 1.14.13.78
   ent-Kaurene + Oxygen_c + NADPH + H+_c => Kaur-16-en-18-ol + H2O_c + NADP+  (cytosol)
   Genes: Q93ZB2_AT5G25900

4. cytochrome P450 ent-kaurene oxidase (GA3) (R06292_c), EC 1.14.13.78
   Kaur-16-en-18-ol + Oxygen_c + H+_c + NADPH => Kaur-16-en-18-al + 2 H2O_c + NADP+  (cytosol)
   Genes: Q93ZB2_AT5G25900

5. cytochrome P450 ent-kaurene oxidase (GA3) (R06293_c), EC 1.14.13.78
   Kaur-16-en-18-al + Oxygen_c + NADPH => Kaur-16-en-18-oic acid + H2O_c + NADP+  (cytosol)
   Genes: Q93ZB2_AT5G25900

6. ent-kaurenoic acid hydroxylase, putative / cytochrome P450, putative (R06294_c), EC 1.14.13.79
   Kaur-16-en-18-oic acid + Oxygen_c + H+_c + NADPH => ent-7alpha-Hydroxykaur-16-en-19-oic acid + H2O_c + NADP+  (cytosol)
   Genes: Q058Q0_AT2G32440 or Q9C5Y2_AT2G32440 or Q56YS1_AT2G32440

7. ent-kaurenoic acid hydroxylase, putative / cytochrome P450, putative (R06295_c), EC 1.14.13.79
   ent-7alpha-Hydroxykaur-16-en-19-oic acid + Oxygen_c + H+_c + NADPH => Gibberellin A12 aldehyde + 2 H2O_c + NADP+  (cytosol)
   Genes: Q058Q0_AT2G32440 or Q9C5Y2_AT2G32440 or Q56YS1_AT2G32440

8. ent-kaurenoic acid hydroxylase, putative / cytochrome P450, putative (R06297_c), EC 1.14.13.79
   Gibberellin A12 aldehyde + Oxygen_c + NADPH => Gibberellin A12 + H2O_c + NADP+  (cytosol)
   Genes: Q058Q0_AT2G32440 or Q9C5Y2_AT2G32440 or Q56YS1_AT2G32440

9. gibberellin 20-oxidase (R06322_c), EC 1.14.11.12
   Gibberellin A12 + 2-Oxoglutarate_c + Oxygen_c => Gibberellin A15 open lactone + Succinate_c + CO2_c  (cytosol)
   Genes: Q39110_AT4G25420 or U3N1S3_AT4G25420 or U3MZ83_AT4G25420 or U3MZJ7_AT4G25420 or U3MZ99_AT4G25420 or U3MZK0_AT4G25420 or U3N1S9_AT4G25420 or U3N1U1_AT4G25420 or U3MZ89_AT4G25420 or U3N6F2_AT4G25420 or U3N6H3_AT4G25420 or Q56Y27_AT4G25420 or U3N144_AT4G25420 or U3N6F8_AT4G25420 or U3N151_AT4G25420 or U3N1T6_AT4G25420 or U3N126_AT4G25420 or U3N6E7_AT4G25420 or U3MZK8_AT4G25420 or U3MZJ1_AT4G25420 or U3N147_AT4G25420 or U3N6G2_AT4G25420 or U3N6G9_AT4G25420 or U3MZA9_AT4G25420 or U3N132_AT4G25420 or Q39112_AT5G07200 or Q39111_AT5G51810

10. gibberellin 20-oxidase (R06323_c), EC 1.14.11.12
   Gibberellin A15 open lactone + 2-Oxoglutarate_c + Oxygen_c => Gibberellin A24 + Succinate_c + CO2_c + H2O_c  (cytosol)
   Genes: Q39110_AT4G25420 or U3N1S3_AT4G25420 or U3MZ83_AT4G25420 or U3MZJ7_AT4G25420 or U3MZ99_AT4G25420 or U3MZK0_AT4G25420 or U3N1S9_AT4G25420 or U3N1U1_AT4G25420 or U3MZ89_AT4G25420 or U3N6F2_AT4G25420 or U3N6H3_AT4G25420 or Q56Y27_AT4G25420 or U3N144_AT4G25420 or U3N6F8_AT4G25420 or U3N151_AT4G25420 or U3N1T6_AT4G25420 or U3N126_AT4G25420 or U3N6E7_AT4G25420 or U3MZK8_AT4G25420 or U3MZJ1_AT4G25420 or U3N147_AT4G25420 or U3N6G2_AT4G25420 or U3N6G9_AT4G25420 or U3MZA9_AT4G25420 or U3N132_AT4G25420 or Q39112_AT5G07200 or Q39111_AT5G51810

11. gibberellin 20-oxidase (R06326_c), EC 1.14.11.12
   Gibberellin A24 => Gibberellin A9 + CO2_c  (cytosol)
   Genes: Q39110_AT4G25420 or U3N1S3_AT4G25420 or U3MZ83_AT4G25420 or U3MZJ7_AT4G25420 or U3MZ99_AT4G25420 or U3MZK0_AT4G25420 or U3N1S9_AT4G25420 or U3N1U1_AT4G25420 or U3MZ89_AT4G25420 or U3N6F2_AT4G25420 or U3N6H3_AT4G25420 or Q56Y27_AT4G25420 or U3N144_AT4G25420 or U3N6F8_AT4G25420 or U3N151_AT4G25420 or U3N1T6_AT4G25420 or U3N126_AT4G25420 or U3N6E7_AT4G25420 or U3MZK8_AT4G25420 or U3MZJ1_AT4G25420 or U3N147_AT4G25420 or U3N6G2_AT4G25420 or U3N6G9_AT4G25420 or U3MZA9_AT4G25420 or U3N132_AT4G25420 or Q39112_AT5G07200 or Q39111_AT5G51810

12. gibberellin 3-beta-dioxygenase / gibberellin 3 beta-hydroxylase (GA4) (R06336_c), EC 1.14.11.15
   Gibberellin A9 + 2-Oxoglutarate_c + Oxygen_c => Gibberellin A4 + Succinate_c + CO2_c  (cytosol)
   Genes: Q39103_AT1G15550 or Q9ZT84_AT1G80340

13. gibberellin 2-oxidase / GA2-oxidase (GA2OX2) (R06338_c), EC 1.14.11.13
   Gibberellin A4 + 2-Oxoglutarate_c + Oxygen_c => Gibberellin A34 + Succinate_c + CO2_c  (cytosol)
   Genes: Q8LEA2_AT1G78440 or O64692_AT2G34555

14. gibberellin 2-oxidase / GA2-oxidase (GA2OX2) (R06337_c), EC 1.14.11.13
   Gibberellin A9 + 2-Oxoglutarate_c + Oxygen_c => Gibberellin A51 + Succinate_c + CO2_c  (cytosol)
   Genes: Q8LEA2_AT1G78440 or O64692_AT2G34555

15. ent-kaurenoic acid hydroxylase, putative / cytochrome P450, putative (R06296_c), EC 1.14.13.79
   ent-7alpha-Hydroxykaur-16-en-19-oic acid + Oxygen_c + H+_c + NADPH => 6beta,7beta-Dihydroxykaurenoic acid + H2O_c + NADP+  (cytosol)
   Genes: Q058Q0_AT2G32440 or Q9C5Y2_AT2G32440 or Q56YS1_AT2G32440

16. gibberellin 2-oxidase / GA2-oxidase (GA2OX2) (R03008_c), EC 1.14.11.13
   Gibberellin A1 + 2-Oxoglutarate_c + Oxygen_c => 2beta-Hydroxygibberellin 1 + Succinate_c + CO2_c  (cytosol)
   Genes: Q8LEA2_AT1G78440 or O64692_AT2G34555

17. gibberellin 20-oxidase (R05097_c), EC 1.14.11.12
   Gibberellin A53 + 2-Oxoglutarate_c + Oxygen_c => Gibberellin A44 diacid + Succinate_c + CO2_c  (cytosol)
   Genes: Q39110_AT4G25420 or U3N1S3_AT4G25420 or U3MZ83_AT4G25420 or U3MZJ7_AT4G25420 or U3MZ99_AT4G25420 or U3MZK0_AT4G25420 or U3N1S9_AT4G25420 or U3N1U1_AT4G25420 or U3MZ89_AT4G25420 or U3N6F2_AT4G25420 or U3N6H3_AT4G25420 or Q56Y27_AT4G25420 or U3N144_AT4G25420 or U3N6F8_AT4G25420 or U3N151_AT4G25420 or U3N1T6_AT4G25420 or U3N126_AT4G25420 or U3N6E7_AT4G25420 or U3MZK8_AT4G25420 or U3MZJ1_AT4G25420 or U3N147_AT4G25420 or U3N6G2_AT4G25420 or U3N6G9_AT4G25420 or U3MZA9_AT4G25420 or U3N132_AT4G25420 or Q39112_AT5G07200 or Q39111_AT5G51810

18. gibberellin 20-oxidase (R03806_c), EC 1.14.11.12
   Gibberellin A44 diacid + 2-Oxoglutarate_c + Oxygen_c => Gibberellin A19 + Succinate_c + CO2_c + H2O_c  (cytosol)
   Genes: Q39110_AT4G25420 or U3N1S3_AT4G25420 or U3MZ83_AT4G25420 or U3MZJ7_AT4G25420 or U3MZ99_AT4G25420 or U3MZK0_AT4G25420 or U3N1S9_AT4G25420 or U3N1U1_AT4G25420 or U3MZ89_AT4G25420 or U3N6F2_AT4G25420 or U3N6H3_AT4G25420 or Q56Y27_AT4G25420 or U3N144_AT4G25420 or U3N6F8_AT4G25420 or U3N151_AT4G25420 or U3N1T6_AT4G25420 or U3N126_AT4G25420 or U3N6E7_AT4G25420 or U3MZK8_AT4G25420 or U3MZJ1_AT4G25420 or U3N147_AT4G25420 or U3N6G2_AT4G25420 or U3N6G9_AT4G25420 or U3MZA9_AT4G25420 or U3N132_AT4G25420 or Q39112_AT5G07200 or Q39111_AT5G51810

19. gibberellin 20-oxidase (R03807_c), EC 1.14.11.12
   Gibberellin A19 => Gibberellin A20 + CO2_c  (cytosol)
   Genes: Q39110_AT4G25420 or U3N1S3_AT4G25420 or U3MZ83_AT4G25420 or U3MZJ7_AT4G25420 or U3MZ99_AT4G25420 or U3MZK0_AT4G25420 or U3N1S9_AT4G25420 or U3N1U1_AT4G25420 or U3MZ89_AT4G25420 or U3N6F2_AT4G25420 or U3N6H3_AT4G25420 or Q56Y27_AT4G25420 or U3N144_AT4G25420 or U3N6F8_AT4G25420 or U3N151_AT4G25420 or U3N1T6_AT4G25420 or U3N126_AT4G25420 or U3N6E7_AT4G25420 or U3MZK8_AT4G25420 or U3MZJ1_AT4G25420 or U3N147_AT4G25420 or U3N6G2_AT4G25420 or U3N6G9_AT4G25420 or U3MZA9_AT4G25420 or U3N132_AT4G25420 or Q39112_AT5G07200 or Q39111_AT5G51810

20. gibberellin 2-oxidase / GA2-oxidase (GA2OX2) (R03809_c), EC 1.14.11.13
   Gibberellin A20 + 2-Oxoglutarate_c + Oxygen_c => Gibberellin A29 + Succinate_c + CO2_c  (cytosol)
   Genes: Q8LEA2_AT1G78440 or O64692_AT2G34555

Genes: Q38802_AT4G02780, Q8LEA2_AT1G78440, O64692_AT2G34555, Q39110_AT4G25420, U3N1S3_AT4G25420, U3MZ83_AT4G25420, U3MZJ7_AT4G25420, U3MZ99_AT4G25420, U3MZK0_AT4G25420, U3N1S9_AT4G25420, U3N1U1_AT4G25420, U3MZ89_AT4G25420, U3N6F2_AT4G25420, U3N6H3_AT4G25420, Q56Y27_AT4G25420, U3N144_AT4G25420, U3N6F8_AT4G25420, U3N151_AT4G25420, U3N1T6_AT4G25420, U3N126_AT4G25420, U3N6E7_AT4G25420, U3MZK8_AT4G25420, U3MZJ1_AT4G25420, U3N147_AT4G25420, U3N6G2_AT4G25420, U3N6G9_AT4G25420, U3MZA9_AT4G25420, U3N132_AT4G25420, Q39112_AT5G07200, Q39111_AT5G51810, Q9SAK2_AT1G79460, Q93ZB2_AT5G25900, Q058Q0_AT2G32440, Q9C5Y2_AT2G32440, Q56YS1_AT2G32440, Q39103_AT1G15550, Q9ZT84_AT1G80340